filtered-Reactions.tbl (DriesClose/Validation-PaRMMoSaHN): 3,6-anhydro-alpha-L-galactopyranose degradation
Organism: an organism or community that the file does not name
3 reactions and 2 genes.

1. ATP:2-dehydro-3-deoxy-D-gluconate 6-phosphotransferase, EC 2.7.1.178, 2.7.1.45
   ATP + 2-keto-3-deoxygluconate → H+ + ADP + 2-Keto-3-deoxy-6-phosphogluconate  (cytosol)
   Genes: BCPNCO_02205

2. 2-Dehydro-3-deoxy-D-gluconate:NAD+ 5-oxidoreductase, EC 1.1.1.127
   NAD + 2-keto-3-deoxygluconate ⇌ H+ + NADH + 2,5-Diketo-3-deoxy-D-gluconate  (cytosol)
   Genes: BCPNCO_13265

3. ATP:2-dehydro-3-deoxy-D-gluconate 6-phosphotransferase, EC 2.7.1.178, 2.7.1.45
   ATP + 2-keto-3-deoxygluconate → H+ + ADP + 2-Dehydro-3-deoxy-D-galactonate 6-phosphate  (cytosol)
   Genes: BCPNCO_02205

Genes: BCPNCO_02205, BCPNCO_13265